# Sulfur metabolism - Nitratidesulfovibrio vulgaris DP4
KEGG pathway dvl00920
Organism: Nitratidesulfovibrio vulgaris DP4 (Prokaryotes > Bacteria > Thermodesulfobacteriota > Nitratidesulfovibrio)
Derived from the reference map by orthology, which does not show that the pathway is active here.
Class: Metabolism > Energy metabolism

[Dissimilatory sulfate reduction, sulfate => H2S (module M00596, complete in this genome)]
(1) Sulfate <=> Adenylyl sulfate. ATP + Sulfate <=> Diphosphate + Adenylyl sulfate (R00529, EC 2.7.7.4). Catalysed by sulfate adenylyltransferase: Dvul_1771.
(2) Adenylyl sulfate <=> Sulfite. AMP + Sulfite + FAD <=> Adenylyl sulfate + FADH2 (R08553, EC 1.8.99.2). Catalysed by adenylylsulfate reductase, subunit A: Dvul_2136; adenylylsulfate reductase, subunit B: Dvul_2137.
(3) Sulfite <=> Protein-trisulfide. Protein-trisulfide + NAD+ + 3 H2O <=> Protein dithiol + Sulfite + NADH + H+ (R00861, EC 1.8.1.22). Catalysed by dissimilatory sulfite reductase alpha subunit: Dvul_2532; dissimilatory sulfite reductase beta subunit: Dvul_2531.
(4) Protein-trisulfide <=> Hydrogen sulfide. Hydrogen sulfide + Protein dithiol + 2 p-Benzoquinone <=> Protein-trisulfide + 2 Hydroquinone (R13227, EC 1.8.5.10). Catalysed by [DsrC]-trisulfide reductase subunit M: Dvul_1775; [DsrC]-trisulfide reductase subunit K: Dvul_1776; [DsrC]-trisulfide reductase subunit J: Dvul_1777; [DsrC]-trisulfide reductase subunit O: Dvul_1778; [DsrC]-trisulfide reductase subunit P: Dvul_1779.

[Cysteine biosynthesis, serine => cysteine (module M00021, complete in this genome)]
(1) L-Serine => O-Acetyl-L-serine. L-Serine + Acetyl-CoA <=> O-Acetyl-L-serine + CoA (R00586, EC 2.3.1.30). Catalysed by serine O-acetyltransferase: Dvul_2298.
(2) O-Acetyl-L-serine + Hydrogen sulfide => L-Cysteine. O-Acetyl-L-serine + Hydrogen sulfide <=> L-Cysteine + Acetate (R00897, EC 2.5.1.47). Catalysed by cysteine synthase: Dvul_2297.

[Assimilatory sulfate reduction, sulfate => H2S (module M00176, partly present)]
(1) Sulfate <=> Adenylyl sulfate. Reaction R00529 (Dvul_1771), as in step 1 of module M00596.
(2) Adenylyl sulfate => 3'-Phosphoadenylyl sulfate. ATP + Adenylyl sulfate <=> ADP + 3'-Phosphoadenylyl sulfate (R00509, EC 2.7.1.25). Catalysed by adenylylsulfate kinase: Dvul_3030.
(3) 3'-Phosphoadenylyl sulfate => Sulfite. Thioredoxin + 3'-Phosphoadenylyl sulfate <=> Thioredoxin disulfide + Sulfite + Adenosine 3',5'-bisphosphate (R02021, EC 1.8.4.8). Catalysed by phosphoadenosine phosphosulfate reductase: Dvul_1567.
(4) Sulfite <=> Hydrogen sulfide. Reaction R00858 or R00859. No gene is listed for this step.

[Further reactions]
- 3'-Phosphoadenylyl sulfate => Adenylyl sulfate. 3'-Phosphoadenylyl sulfate + H2O <=> Adenylyl sulfate + Orthophosphate (R00508, EC 3.1.3.7). Catalysed by bifunctional oligoribonuclease and PAP phosphatase NrnA: Dvul_2435.
- Hydrogen sulfide => Polysulfide. n Hydrogen sulfide + n Quinone <=> Polysulfide + n Hydroquinone (R10152, EC 1.8.5.4). Catalysed by sulfide:quinone oxidoreductase: Dvul_1203.
- Thiosulfate <=> Hydrogen sulfide + Sulfite. Thiosulfate + Menaquinol <=> Sulfite + Hydrogen sulfide + Menaquinone (R10149, EC 1.8.5.5). Catalysed by thiosulfate reductase / polysulfide reductase chain A: Dvul_2794; thiosulfate reductase electron transport protein: Dvul_2277.
- Trithionate + HO- + NAD+ + 2 H2O <=> 3 HSO3- + NADH + H+ (R00295, EC 1.8.1.22). Catalysed by dissimilatory sulfite reductase alpha subunit: Dvul_2532; dissimilatory sulfite reductase beta subunit: Dvul_2531.

[Modules complete in this genome]
- Cysteine biosynthesis, serine => cysteine (M00021)
- Dissimilatory sulfate reduction, sulfate => H2S (M00596)
